One subsystem of SRR9222001.asm1 (Gibbons-Lab/2021_microbiome_course_data), a genome-scale metabolic model of an organism or community that the file does not name: 7 reactions and 7 genes.
The model file names no subsystems; reactions are grouped by the subsystem or pathway that their identifiers have in BiGG, VMH, KEGG or MetaCyc, so a group may be only a fragment of its pathway.

1. Aminoacetone:oxygen oxidoreductase(deaminating)(flavin-containing), EC 1.4.3.21, 1.4.3.4, 1.4.3.6
   Aminoacetone + H2O + O2 → Hydrogen peroxide + Methylglyoxal + Ammonium  (cytosol)

2. Aldose reductase (methylglyoxal), EC 1.1.1.-
   H+ + Methylglyoxal + Nicotinamide adenine dinucleotide phosphate - reduced → Acetol cytosol + Nicotinamide adenine dinucleotide phosphate  (cytosol)
   Genes: k141_214_77 or k141_222_154 or k141_222_171 or k141_291_160

3. D-Lactaldehyde:NAD+ 1-oxidoreductase, EC 1.1.1.78, 1.1.1.79
   H+ + Methylglyoxal + Nicotinamide adenine dinucleotide - reduced → D-Lactaldehyde + Nicotinamide adenine dinucleotide  (cytosol)
   Genes: k141_214_77 or k141_291_160

4. Lacaldehyde reductase (R-propane-1,2-diol forming), EC 1.1.1.77
   H+ + D-Lactaldehyde + Nicotinamide adenine dinucleotide - reduced ⇌ (R)-Propane-1,2-diol + Nicotinamide adenine dinucleotide  (cytosol)
   Genes: k141_214_77

5. Lactoylglutathione lyase, EC 4.4.1.5
   Reduced glutathione + Methylglyoxal → (R)-S-Lactoylglutathione  (cytosol)
   Genes: k141_291_32

6. Hydroxyacylglutathione hydrolase, EC 3.1.2.6
   H2O + (R)-S-Lactoylglutathione → Reduced glutathione + H+ + D-Lactate  (cytosol)
   Genes: k141_222_80

7. Methylglyoxal synthase, EC 4.2.3.3
   Dihydroxyacetone phosphate → Methylglyoxal + Phosphate  (cytosol)
   Genes: k141_238_7 (can also be spontaneous)

Subsystem: Methylglyoxal Metabolism